A KEGG organism pathway
Organism: Moritella sp. 36 (Prokaryotes > Bacteria > other Gammaproteobacteria > Moritella)
Genes are placed on KEGG's reference pathway by orthology. The organism may not use every step.
Only part of this genome's gene assignments is listed here.

Reaction sequence 1:
Step 1: Nitrate => Nitrite. Nitrite + Acceptor + H2O <=> Nitrate + Reduced acceptor (R00798, EC 1.7.99.-). Catalysed by nitrate reductase (cytochrome): napA (HWV03_12240). Alternatively: 2 Ferrocytochrome + Nitrate <=> 2 Ferricytochrome + Nitrite + H2O (R03071, EC 1.9.6.1). Catalysed by nitrate reductase (cytochrome): napA.
Step 2: Nitrite => Ammonia. Ammonia + 3 NAD+ + 2 H2O <=> Nitrite + 3 NADH + 3 H+ (R00787, EC 1.7.1.15). Catalysed by nitrite reductase (NADH) large subunit: nirB (HWV03_01570), nirB (HWV03_10105); nitrite reductase (NADH) small subunit: nirD (HWV03_01565), nirD (HWV03_10110).

The pathway described above: Nitrogen cycle - Moritella sp. 36
KEGG pathway moq01310
Class: Pathway map

Modules complete in this genome:
- Dissimilatory nitrate reduction, nitrate => ammonia (M00530)
